Pathway: Biosynthesis of nucleotide sugars - Serpentinimonas maccroryi
KEGG pathway cbab01250
Organism: Serpentinimonas maccroryi (Prokaryotes > Bacteria > Betaproteobacteria > Serpentinimonas)
The steps and any description are KEGG's general ones. This genome's genes are matched to them by orthology.
Class: Pathway map

UDP-MurNAc biosynthesis, Fru-6P => UDP-MurNAc (module M00995, complete in this genome)
(1) D-Fructose 6-phosphate => D-Glucosamine 6-phosphate. L-Glutamine + D-Fructose 6-phosphate <=> L-Glutamate + D-Glucosamine 6-phosphate (R00768, EC 2.6.1.16). Catalysed by glutamine---fructose-6-phosphate transaminase (isomerizing): glmS (SMCB_0131).
(2) D-Glucosamine 6-phosphate => alpha-D-Glucosamine 1-phosphate. alpha-D-Glucosamine 1-phosphate <=> D-Glucosamine 6-phosphate (R02060, EC 5.4.2.10). Catalysed by phosphoglucosamine mutase: SMCB_1352.
(3) alpha-D-Glucosamine 1-phosphate => N-Acetyl-alpha-D-glucosamine 1-phosphate. Acetyl-CoA + alpha-D-Glucosamine 1-phosphate <=> CoA + N-Acetyl-alpha-D-glucosamine 1-phosphate (R05332, EC 2.3.1.157). Catalysed by bifunctional UDP-N-acetylglucosamine pyrophosphorylase / glucosamine-1-phosphate N-acetyltransferase: SMCB_0129.
(4) N-Acetyl-alpha-D-glucosamine 1-phosphate => UDP-N-acetyl-alpha-D-glucosamine. UTP + N-Acetyl-alpha-D-glucosamine 1-phosphate <=> Diphosphate + UDP-N-acetyl-alpha-D-glucosamine (R00416, EC 2.7.7.23). Catalysed by bifunctional UDP-N-acetylglucosamine pyrophosphorylase / glucosamine-1-phosphate N-acetyltransferase: SMCB_0129.
(5) UDP-N-acetyl-alpha-D-glucosamine => UDP-N-acetyl-3-(1-carboxyvinyl)-D-glucosamine. Phosphoenolpyruvate + UDP-N-acetyl-alpha-D-glucosamine <=> UDP-N-acetyl-3-(1-carboxyvinyl)-D-glucosamine + Orthophosphate (R00660, EC 2.5.1.7). Catalysed by UDP-N-acetylglucosamine 1-carboxyvinyltransferase: murA (SMCB_1865).
(6) UDP-N-acetyl-3-(1-carboxyvinyl)-D-glucosamine => UDP-N-acetylmuramate. UDP-N-acetylmuramate + NAD+ <=> UDP-N-acetyl-3-(1-carboxyvinyl)-D-glucosamine + NADH + H+ (R03191, EC 1.3.1.98). Catalysed by UDP-N-acetylmuramate dehydrogenase: SMCB_0516. Alternatively: UDP-N-acetylmuramate + NADP+ <=> UDP-N-acetyl-3-(1-carboxyvinyl)-D-glucosamine + NADPH + H+ (R03192, EC 1.3.1.98). Catalysed by UDP-N-acetylmuramate dehydrogenase: SMCB_0516.

CMP-KDO biosynthesis, ribulose-5P => CMP-KDO (module M00063, complete in this genome)
(1) D-Ribulose 5-phosphate => D-Arabinose 5-phosphate. D-Arabinose 5-phosphate <=> D-Ribulose 5-phosphate (R01530, EC 5.3.1.13). Catalysed by arabinose-5-phosphate isomerase: SMCB_1813.
(2) D-Arabinose 5-phosphate => 3-Deoxy-D-manno-octulosonate 8-phosphate. 3-Deoxy-D-manno-octulosonate 8-phosphate + Orthophosphate <=> Phosphoenolpyruvate + D-Arabinose 5-phosphate + H2O (R03254, EC 2.5.1.55). Catalysed by 2-dehydro-3-deoxyphosphooctonate aldolase (KDO 8-P synthase): kdsA (SMCB_1434).
(3) 3-Deoxy-D-manno-octulosonate 8-phosphate => 3-Deoxy-D-manno-octulosonate. 3-Deoxy-D-manno-octulosonate 8-phosphate + H2O <=> 3-Deoxy-D-manno-octulosonate + Orthophosphate (R03350, EC 3.1.3.45). Catalysed by 3-deoxy-D-manno-octulosonate 8-phosphate phosphatase (KDO 8-P phosphatase): SMCB_1814.
(4) 3-Deoxy-D-manno-octulosonate => CMP-3-deoxy-D-manno-octulosonate. CTP + 3-Deoxy-D-manno-octulosonate <=> Diphosphate + CMP-3-deoxy-D-manno-octulosonate (R03351, EC 2.7.7.38). Catalysed by 3-deoxy-manno-octulosonate cytidylyltransferase (CMP-KDO synthetase): SMCB_1017.

dTDP-L-Rha biosynthesis, Glc-1P => dTDP-L-Rha (module M00793, complete in this genome)
(1) D-Glucose 1-phosphate => dTDP-glucose. dTTP + D-Glucose 1-phosphate <=> Diphosphate + dTDP-glucose (R02328, EC 2.7.7.24). Catalysed by glucose-1-phosphate thymidylyltransferase: SMCB_1898.
(2) dTDP-glucose => dTDP-4-oxo-6-deoxy-D-glucose. dTDP-glucose <=> dTDP-4-oxo-6-deoxy-D-glucose + H2O (R06513, EC 4.2.1.46). Catalysed by dTDP-glucose 4,6-dehydratase: SMCB_1900.
(3) dTDP-4-oxo-6-deoxy-D-glucose <=> dTDP-4-dehydro-beta-L-rhamnose (R06514, EC 5.1.3.13). Catalysed by dTDP-4-dehydrorhamnose 3,5-epimerase: rfbC (SMCB_1897).
(4) dTDP-4-dehydro-beta-L-rhamnose => dTDP-L-rhamnose. dTDP-L-rhamnose + NADP+ <=> dTDP-4-dehydro-beta-L-rhamnose + NADPH + H+ (R02777, EC 1.1.1.133). Catalysed by dTDP-4-dehydrorhamnose reductase: SMCB_1899.

UDP-L-FucNAc biosynthesis, UDP-GlcNAc => UDP-L-FucNAc (module M00923, complete in this genome)
(1) UDP-N-acetyl-alpha-D-glucosamine => UDP-2-acetamido-2,6-dideoxy-beta-L-arabino-hexos-4-ulose. UDP-N-acetyl-alpha-D-glucosamine <=> UDP-2-acetamido-2,6-dideoxy-beta-L-arabino-hexos-4-ulose + H2O (R09697, EC 4.2.1.115). Catalysed by UDP-N-acetylglucosamine 4,6-dehydratase: SMCB_0539.
(2) UDP-2-acetamido-2,6-dideoxy-beta-L-arabino-hexos-4-ulose <=> UDP-2-acetamido-2,6-dideoxy-beta-L-lyxo-4-hexulose (R12553, EC 1.1.1.367). Catalysed by UDP-2-acetamido-2,6-beta-L-arabino-hexul-4-ose reductase: SMCB_0540.
(3) UDP-2-acetamido-2,6-dideoxy-beta-L-lyxo-4-hexulose => UDP-2-acetamido-2,6-dideoxy-beta-L-talose. UDP-2-acetamido-2,6-dideoxy-beta-L-lyxo-4-hexulose + NADPH + H+ <=> UDP-2-acetamido-2,6-dideoxy-beta-L-talose + NADP+ (R12552, EC 1.1.1.367). Catalysed by UDP-2-acetamido-2,6-beta-L-arabino-hexul-4-ose reductase: SMCB_0540.
(4) UDP-2-acetamido-2,6-dideoxy-beta-L-talose <=> UDP-N-acetyl-beta-L-fucosamine (R10676, EC 5.1.3.28). Catalysed by UDP-N-acetyl-L-fucosamine synthase: SMCB_0541.

UDP-MurNAc biosynthesis, anhMurNAc => UDP-MurNAc (module M00996, complete in this genome)
(1) 1,6-Anhydro-N-acetyl-beta-muramate => N-Acetylmuramic acid 6-phosphate. ATP + 1,6-Anhydro-N-acetyl-beta-muramate + H2O <=> ADP + N-Acetylmuramic acid 6-phosphate (R12755, EC 2.7.1.170). Catalysed by anhydro-N-acetylmuramic acid kinase: anmK (SMCB_0314).
(2) N-Acetylmuramic acid 6-phosphate => N-Acetylmuramate. N-Acetylmuramic acid 6-phosphate + H2O <=> N-Acetylmuramate + Orthophosphate (R11785, EC 3.1.3.105). Catalysed by N-acetyl-D-muramate 6-phosphate phosphatase: SMCB_0727.
(3) N-Acetylmuramate => N-Acetylmuramic acid alpha-1-phosphate. N-Acetylmuramate + ATP <=> N-Acetylmuramic acid alpha-1-phosphate + ADP (R11024, EC 2.7.1.221). Catalysed by N-acetylmuramate 1-kinase: SMCB_2354.
(4) N-Acetylmuramic acid alpha-1-phosphate => UDP-N-acetylmuramate. N-Acetylmuramic acid alpha-1-phosphate + UTP <=> UDP-N-acetylmuramate + Diphosphate (R11025, EC 2.7.7.99). Catalysed by N-acetyl-alpha-D-muramate 1-phosphate uridylyltransferase: SMCB_2084.

UDP-QuiNAc biosynthesis, UDP-GlcNAc => UDP-QuiNAc (module M01009, complete in this genome)
(1) UDP-N-acetyl-alpha-D-glucosamine => UDP-2-acetamido-4-dehydro-2,6-dideoxyglucose. UDP-N-acetyl-alpha-D-glucosamine <=> UDP-2-acetamido-4-dehydro-2,6-dideoxyglucose + H2O (R10266, EC 4.2.1.135). Catalysed by UDP-N-acetylglucosamine 4,6-dehydratase: capD (SMCB_0551).
(2) UDP-2-acetamido-4-dehydro-2,6-dideoxyglucose => UDP-2-acetamido-2,6-dideoxy-alpha-D-glucose. UDP-2-acetamido-4-dehydro-2,6-dideoxyglucose + NADPH + H+ <=> UDP-2-acetamido-2,6-dideoxy-alpha-D-glucose + NADP+ (R12556, EC 1.1.1.426). Catalysed by UDP-N-acetyl-alpha-D-quinovosamine dehydrogenase: SMCB_0545. Alternatively: UDP-2-acetamido-4-dehydro-2,6-dideoxyglucose + NADH + H+ <=> UDP-2-acetamido-2,6-dideoxy-alpha-D-glucose + NAD+ (R12760, EC 1.1.1.426). Catalysed by UDP-N-acetyl-alpha-D-quinovosamine dehydrogenase: SMCB_0545.

CDP-Tyv biosynthesis, Glc-1P => CDP-Par => CDP-Tyv (module M01029, partly present)
(1) D-Glucose 1-phosphate => CDP-glucose. CTP + D-Glucose 1-phosphate <=> Diphosphate + CDP-glucose (R00956, EC 2.7.7.33). Catalysed by glucose-1-phosphate cytidylyltransferase: SMCB_1243.
(2) CDP-glucose => CDP-4-dehydro-6-deoxy-D-glucose. CDP-glucose <=> CDP-4-dehydro-6-deoxy-D-glucose + H2O (R02426, EC 4.2.1.45). Catalysed by CDP-glucose 4,6-dehydratase: rfbG (SMCB_1244).
(3) CDP-4-dehydro-6-deoxy-D-glucose => CDP-4-dehydro-3,6-dideoxy-D-glucose. CDP-4-dehydro-3,6-dideoxy-D-glucose + NAD+ + H2O <=> CDP-4-dehydro-6-deoxy-D-glucose + NADH + H+ (R03391, EC 1.17.1.1). Catalysed by CDP-4-dehydro-6-deoxyglucose reductase, E3: SMCB_0479; CDP-4-dehydro-6-deoxyglucose reductase, E1: SMCB_1245. Alternatively: CDP-4-dehydro-3,6-dideoxy-D-glucose + NADP+ + H2O <=> CDP-4-dehydro-6-deoxy-D-glucose + NADPH + H+ (R03392, EC 1.17.1.1). Catalysed by CDP-4-dehydro-6-deoxyglucose reductase, E3: SMCB_0479; CDP-4-dehydro-6-deoxyglucose reductase, E1: SMCB_1245.
(4) CDP-4-dehydro-3,6-dideoxy-D-glucose => CDP-3,6-dideoxy-D-glucose. Reaction R04265. No gene is listed for this step.
(5) CDP-3,6-dideoxy-D-glucose => CDP-3,6-dideoxy-D-mannose. Reaction R04266. No gene is listed for this step.

UDP-Glc biosynthesis, Glc => UDP-Glc (module M00549, partly present)
(1) alpha-D-Glucose => alpha-D-Glucose 6-phosphate. ATP + alpha-D-Glucose <=> ADP + alpha-D-Glucose 6-phosphate (R01786, EC 2.7.1.2). Catalysed by glucokinase: SMCB_1024.
(2) alpha-D-Glucose 6-phosphate => D-Glucose 1-phosphate. Reaction R00959. No gene is listed for this step.
(3) D-Glucose 1-phosphate => UDP-glucose. UTP + D-Glucose 1-phosphate <=> Diphosphate + UDP-glucose (R00289, EC 2.7.7.9). Catalysed by UTP---glucose-1-phosphate uridylyltransferase: SMCB_0283.

UDP-Xyl/L-Ara biosynthesis, UDP-Glc => UDP-Xyl => UDP-L-Ala (module M00997, partly present)
(1) UDP-glucose => UDP-glucuronate. UDP-glucose + H2O + 2 NAD+ <=> UDP-glucuronate + 2 NADH + 2 H+ (R00286, EC 1.1.1.22). Catalysed by UDPglucose 6-dehydrogenase: SMCB_1910.
(2) UDP-glucuronate => UDP-D-xylose. UDP-glucuronate <=> UDP-D-xylose + CO2 (R01384, EC 4.1.1.35). Catalysed by UDP-glucuronate decarboxylase: SMCB_1246.
(3) UDP-D-xylose <=> UDP-L-arabinose. Reaction R01473. No gene is listed for this step.

GDP-Man biosynthesis, Man => GDP-Man (module M01015, partly present)
(1) D-Mannose => D-Mannose 6-phosphate. Reaction R01326. No gene is listed for this step.
(2) D-Mannose 6-phosphate <=> D-Mannose 1-phosphate (R01818, EC 5.4.2.8). Catalysed by phosphomannomutase: SMCB_0441.
(3) D-Mannose 1-phosphate => GDP-mannose. GTP + D-Mannose 1-phosphate <=> Diphosphate + GDP-mannose (R00885, EC 2.7.7.13). Catalysed by mannose-1-phosphate guanylyltransferase: SMCB_0283.

Further reactions
- D-glycero-beta-D-manno-Heptose 1,7-bisphosphate => D-glycero-beta-D-manno-Heptose 1-phosphate. D-glycero-beta-D-manno-Heptose 1,7-bisphosphate + H2O <=> D-glycero-beta-D-manno-Heptose 1-phosphate + Orthophosphate (R05647, EC 3.1.3.82). Catalysed by D-glycero-D-manno-heptose 1,7-bisphosphate phosphatase: SMCB_1793.
- UDP-2-acetamido-3-amino-2,3-dideoxy-alpha-D-glucuronate => UDP-2,3-diacetamido-2,3-dideoxy-alpha-D-glucuronate. Acetyl-CoA + UDP-2-acetamido-3-amino-2,3-dideoxy-alpha-D-glucuronate <=> CoA + UDP-2,3-diacetamido-2,3-dideoxy-alpha-D-glucuronate (R10100, EC 2.3.1.201). Catalysed by UDP-2-acetamido-3-amino-2,3-dideoxy-glucuronate N-acetyltransferase: SMCB_0530.
- D-glycero-alpha-D-manno-Heptose 1,7-bisphosphate => D-glycero-alpha-D-manno-Heptose 1-phosphate. D-glycero-alpha-D-manno-Heptose 1,7-bisphosphate + H2O <=> D-glycero-alpha-D-manno-Heptose 1-phosphate + Orthophosphate (R09771, EC 3.1.3.83). Catalysed by D-glycero-D-manno-heptose 1,7-bisphosphate phosphatase: SMCB_1793.
- alpha-D-Glucose 6-phosphate <=> D-Fructose 6-phosphate (R13199, EC 5.3.1.9). Catalysed by glucose-6-phosphate isomerase: SMCB_1043.
- N-Acetyl-D-glucosamine => N-Acetyl-alpha-D-glucosamine 1-phosphate. N-Acetyl-D-glucosamine + ATP <=> N-Acetyl-alpha-D-glucosamine 1-phosphate + ADP (R08968, EC 2.7.1.162, 2.7.1.-). Catalysed by N-acetylmuramate 1-kinase: SMCB_2354.
- D-Fructose => D-Fructose 6-phosphate. ATP + D-Fructose <=> ADP + D-Fructose 6-phosphate (R00760, EC 2.7.1.4). Catalysed by fructokinase: SMCB_1037.

Modules complete in this genome
- CMP-KDO biosynthesis, ribulose-5P => CMP-KDO (M00063)
- dTDP-L-Rha biosynthesis, Glc-1P => dTDP-L-Rha (M00793)
- UDP-L-FucNAc biosynthesis, UDP-GlcNAc => UDP-L-FucNAc (M00923)
- UDP-GlcNAc biosynthesis, prokaryotes, Fru-6P => UDP-GlcNAc (M00909)
- UDP-MurNAc biosynthesis, Fru-6P => UDP-MurNAc (M00995)
- UDP-QuiNAc biosynthesis, UDP-GlcNAc => UDP-QuiNAc (M01009)
- UDP-MurNAc biosynthesis, anhMurNAc => UDP-MurNAc (M00996)
